# De Novo Triacylglycerol Biosynthesis TG(14:1(9Z)/20:4(5Z,8Z,11Z,14Z)/20:4(8Z,11Z,14Z,17Z)) (SMP0088679, PW089698)

Organism: Rattus norvegicus
Category: Metabolic

## Description
A triglyceride (TG, triacylglycerol, TAG, or triacylglyceride) is an ester derived from glycerol and three fatty acids. Triglycerides are the main constituents of body fat in humans and other animals, as well as vegetable fat. They are also present in the blood to enable the bidirectional transference of adipose fat and blood glucose from the liver, and are a major component of human skin oils (Wikipedia). De novo biosynthesis of triglycerides is also known as the phosphatidic acid pathway, and it is mainly associated with the liver and adipose tissue. All membrane-localized enzymes are coloured dark green in the image. First, dihydroxyacetone phosphate (or glycerone phosphate) from glycolysis is used by the cytosolic enzyme glycerol-3-phosphate dehydrogenase [NAD(+)] to synthesize sn-glycerol 3-phosphate. Second, the mitochondrial outer membrane enzyme glycerol-3-phosphate acyltransferase esterifies an acyl-group to the sn-1 position of sn-glycerol 3-phosphate to form 1-acyl-sn-glycerol 3-phosphate (lysophosphatidic acid or LPA). The next three steps are localized to the endoplasmic reticulum membrane. The enzyme 1-acyl-sn-glycerol-3-phosphate acyltransferase converts LPA into phosphatidic acid (1,2-diacyl-sn-glycerol 3-phosphate) by esterifying an acyl-group to the sn-2 position of the glycerol backbone. Next, magnesium-dependent phosphatidate phosphatase catalyzes the conversion of phosphatidic acid into diacylglycerol. Last, the enzyme diacylglycerol O-acyltransferase synthesizes triacylglycerol from diacylglycerol and a fatty acyl-CoA.

## Proteins
Glycerol-3-phosphate dehydrogenase [NAD(+)] (Gpd1l, D3ZAP9); Glycerol-3-phosphate acyltransferase 2, mitochondrial (Gpat2, D3ZI76); 1-acylglycerol-3-phosphate O-acyltransferase 1; Lipin 2; Diacylglycerol O-acyltransferase 1 (Dgat1, Q9ERM3)

## Metabolites
Arachidonyl-CoA; Coenzyme A; DG(14:1(9Z)/20:4(5Z,8Z,11Z,14Z)/0:0); Dihydroxyacetone phosphate; Eicosatetraenoyl-CoA; Glycerol 3-phosphate; Hydrogen Ion; LPA(14:1(9Z)/0:0); Myristoleoyl-CoA; NAD; NADH; PA(14:1(9Z)/20:4(5Z,8Z,11Z,14Z)); Phosphate; TG(14:1(9Z)/20:4(5Z,8Z,11Z,14Z)/20:4(8Z,11Z,14Z,17Z)); Water

## Reactions
1. NADH + Dihydroxyacetone phosphate + Hydrogen Ion => NAD + Glycerol 3-phosphate; enzyme: Glycerol-3-phosphate dehydrogenase [NAD(+)], cytoplasmic (Gpd1l)
2. Myristoleoyl-CoA + Glycerol 3-phosphate => Coenzyme A + LPA(14:1(9Z)/0:0); enzyme: Glycerol-3-phosphate acyltransferase 2, mitochondrial (Gpat2)
3. Transport: LPA(14:1(9Z)/0:0) [Mitochondrial Outer Membrane] => LPA(14:1(9Z)/0:0) [Endoplasmic Reticulum Membrane]
4. Arachidonyl-CoA + LPA(14:1(9Z)/0:0) => Coenzyme A + PA(14:1(9Z)/20:4(5Z,8Z,11Z,14Z)); enzyme: 1-acylglycerol-3-phosphate O-acyltransferase 1
5. Water + PA(14:1(9Z)/20:4(5Z,8Z,11Z,14Z)) => DG(14:1(9Z)/20:4(5Z,8Z,11Z,14Z)/0:0) + Phosphate; enzyme: Lipin 2
6. DG(14:1(9Z)/20:4(5Z,8Z,11Z,14Z)/0:0) + Eicosatetraenoyl-CoA => Coenzyme A + TG(14:1(9Z)/20:4(5Z,8Z,11Z,14Z)/20:4(8Z,11Z,14Z,17Z)); enzyme: Diacylglycerol O-acyltransferase (Dgat1)

## Linked pathways
Glycolysis via Dihydroxyacetone phosphate